BL7 (wtscott31/megasphaera-mjr8396c-gem): glycogen biosynthesis III (from alpha-maltose 1-phosphate)
Organism: an organism or community that the file does not name
10 reactions and 4 genes.

1. alpha-D-Glucose 1-phosphate 1,6-phosphomutase, EC 5.4.2.2
   Glucose-1-phosphate <-> D-glucose-6-phosphate  (cytosol)
   Genes: APHX01000006_1_14

2. D-Ribose 1,5-phosphomutase, EC 5.4.2.2
   Ribose 1-phosphate <-> ribose-5-phosphate  (cytosol)
   Genes: APHX01000006_1_14 or APHX01000031_1_2

3. Maltose alpha-D-glucosylmutase, EC 5.4.99.16
   Maltose <-> TRHL  (cytosol)
   Genes: APHX01000027_1_8

4. Maltose alpha-D-glucosylmutase, EC 5.4.99.16
   alpha-Maltose <-> TRHL  (cytosol)
   Genes: APHX01000027_1_8

5. Maltose alpha-D-glucosylmutase, EC 5.4.99.16
   beta-Maltose <-> TRHL  (cytosol)
   Genes: APHX01000027_1_8

6. alpha-D-Hexose 1-phosphate 1,6-phosphomutase, EC 5.4.2.2
   alpha-D-Hexose 1-phosphate <-> alpha-D-Hexose 6-phosphate  (cytosol)
   Genes: APHX01000006_1_14

7. 1,4-alpha-glucan branching enzyme (glycogen -> bglycogen), EC 2.4.1.18
   branching glycogen -> Glycogen  (cytosol)
   Genes: APHX01000056_1_11

8. 1,4-alpha-glucan branching enzyme, EC 2.4.1.18
   Amylose <-> Glycogen  (cytosol)
   Genes: APHX01000056_1_11

9. alpha-D-glucose 1,6-phosphomutase, EC 5.4.2.2
   Glucose-1-phosphate <-> beta-D-Glucose 6-phosphate  (cytosol)
   Genes: APHX01000006_1_14

10. D-Ribose 1,5-phosphomutase, EC 5.4.2.2
   Ribose 1-phosphate <-> alpha-D-Ribose 5-phosphate  (cytosol)
   Genes: APHX01000006_1_14 or APHX01000031_1_2

Genes: APHX01000006_1_14, APHX01000031_1_2, APHX01000027_1_8, APHX01000056_1_11